Cardiolipin Biosynthesis CL(22:5(4Z,7Z,10Z,13Z,16Z)/14:0/18:2(9Z,12Z)/14:0) (SMP0308338)

Organism: Mus musculus
Category: Metabolite Pathway / Metabolic

Description:
Cardiolipin (CL) is an important component of the inner mitochondrial membrane where it constitutes about 20% of the total lipid composition. It is essential for the optimal function of numerous enzymes that are involved in mitochondrial energy metabolism (Wikipedia). Cardiolipin biosynthesis occurs mainly in the mitochondria, but there also exists an alternative synthesis route for CDP-diacylglycerol that takes place in the endoplasmic reticulum. This second route may supplement this pathway. All membrane-localized enzymes are coloured dark green in the image. First, dihydroxyacetone phosphate (or glycerone phosphate) from glycolysis is used by the cytosolic enzyme glycerol-3-phosphate dehydrogenase [NAD(+)] to synthesize sn-glycerol 3-phosphate. Second, the mitochondrial outer membrane enzyme glycerol-3-phosphate acyltransferase esterifies an acyl-group to the sn-1 position of sn-glycerol 3-phosphate to form 1-acyl-sn-glycerol 3-phosphate (lysophosphatidic acid or LPA). Third, the enzyme 1-acyl-sn-glycerol-3-phosphate acyltransferase converts LPA into phosphatidic acid (PA or 1,2-diacyl-sn-glycerol 3-phosphate) by esterifying an acyl-group to the sn-2 position of the glycerol backbone. PA is then transferred to the inner mitochondrial membrane to continue cardiolipin synthesis. Fourth, magnesium-dependent phosphatidate cytidylyltransferase catalyzes the conversion of PA into CDP-diacylglycerol. Fifth, CDP-diacylglycerol--glycerol-3-phosphate 3-phosphatidyltransferase synthesizes phosphatidylglycerophosphate (PGP). Sixth, phosphatidylglycerophosphatase and protein-tyrosine phosphatase dephosphorylates PGP to form phosphatidylglycerol (PG). Last, cardiolipin synthase catalyzes the synthesis of cardiolipin by transferring a phosphatidyl group from a second CDP-diacylglycerol to PG. It requires a divalent metal cation cofactor.

Reactions among these elements:
1. Dihydroxyacetone phosphate + NADH => Glycerol 3-phosphate + NAD; enzyme: Glycerol-3-phosphate dehydrogenase [NAD(+)], cytoplasmic (Gpd1)
2. Osbondoyl-CoA + Glycerol 3-phosphate => Coenzyme A + LysoPA(22:5(4Z,7Z,10Z,13Z,16Z)/0:0); enzyme: Glycerol-3-phosphate acyltransferase (Gpam)

Proteins:
Glycerol-3-phosphate dehydrogenase [NAD(+)], cytoplasmic (Gpd1, P13707); Glycerol-3-phosphate dehydrogenase [NAD(+)], cytoplasmic (Gpd1, Q5DTS5); 1-Acyl-sn-glycerol-3-phosphate acyltransferase epsilon (Agpat5, Q9D1E8); 1-acyl-sn-glycerol-3-phosphate acyltransferase epsilon (Agpat5, Q8CGN6); Phosphatidate cytidylyltransferase 2 (Cds2, Q99L43); Phosphatidate cytidylyltransferase 2 (Cds2, Q6NSU1); CDP-diacylglycerol--glycerol-3-phosphate 3-phosphatidyltransferase, mitochondrial (Pgs1, Q8BHF7); CDP-diacylglycerol--glycerol-3-phosphate 3-phosphatidyltransferase, mitochondrial (Pgs1, Q8R4R7); Phosphatidylglycerophosphatase and protein-tyrosine phosphatase 1 (Ptpmt1, Q66GT5); Phosphatidylglycerophosphatase and protein-tyrosine phosphatase 1 (Ptpmt1, Q9D622); Glycerol-3-phosphate acyltransferase; Cardiolipin synthase

Genes in the diagram:
Gpam, Crls1

Metabolites:
Coenzyme A; Cytidine monophosphate; Cytidine triphosphate; Dihydroxyacetone phosphate; Glycerol 3-phosphate; Hydrogen Ion; LysoPA(22:5(4Z,7Z,10Z,13Z,16Z)/0:0); NAD; NADH; Osbondoyl-CoA; PA(22:5(4Z,7Z,10Z,13Z,16Z)/14:0); PG(16:0/16:0); Phosphate; Pyrophosphate; Tetradecanoyl-CoA ; Water

References:
PMID 3027100, PMID 3755721, PMID 3015943, PMID 1721057, PMID 16682971, PMID 16141072